Folate metabolism in Pseudomonas putida GB 1
Subsystem of AGORA2 Pseudomonas putida GB 1, a genome-scale metabolic model of Pseudomonas putida GB 1, version 2.01. It holds 23 reactions and 27 genes.
Reactions are grouped by the subsystem they have in other AGORA2 strains.

1. 4-amino-4-deoxychorismate synthase (ADCS), EC 2.6.1.85
   chorismate + L-glutamine -> 4-amino-4-deoxychorismate + L-glutamate  (cytoplasm)
   Genes: 76869.5.1931_22.peg or 76869.5.458_21.peg
   MetaNetX MNXR30623

2. 4-aminobenzoate synthase (ADCL), EC 4.1.3.38
   4-amino-4-deoxychorismate -> 4-Aminobenzoate + proton + Pyruvate  (cytoplasm)
   Genes: 76869.5.1503.peg
   MetaNetX MNXR467

3. dihydropteroate synthase (DHPS), EC 2.5.1.15
   2-Amino-4-hydroxy-6-hydroxymethyl-7,8-dihydropteridine + 4-Aminobenzoate -> Dihydropteroate + Water  (cytoplasm)
   Genes: PPUTGB1_RS23875
   MetaNetX MNXR1587

4. dihydrofolate synthase (DHFS), EC 6.3.2.12
   ATP + Dihydropteroate + L-glutamate -> ADP + 7,8-Dihydrofolate + proton + hydrogenphosphate  (cytoplasm)
   Genes: 76869.5.1543_11_19.peg
   MetaNetX MNXR32670

5. dihydrofolate reductase (DHFOR2), EC 1.5.1.3
   7,8-Dihydrofolate + Nicotinamide adenine dinucleotide phosphate <-> Folate + Nicotinamide adenine dinucleotide phosphate - reduced  (cytoplasm)
   Genes: PPUTGB1_RS23345 or PPUTGB1_RS18360 or PPUTGB1_RS26190
   MetaNetX MNXR2269

6. Dihydrofolate Reductase (DHFR), EC 1.5.1.3
   7,8-Dihydrofolate + proton + Nicotinamide adenine dinucleotide phosphate - reduced <-> Nicotinamide adenine dinucleotide phosphate + 5,6,7,8-Tetrahydrofolate  (cytoplasm)
   Genes: 76869.5.3631_12.peg or 76869.5.5183_12.peg
   Rhea 15012; KEGG R00939; MetaNetX MNXR97401

7. TetrahydrofolateL-glutamate gamma-ligase (ADP-forming) (FPGS_tm), EC 6.3.2.17
   ATP + L-glutamate + 5,6,7,8-Tetrahydrofolate -> ADP + proton + hydrogenphosphate + Tetrahydrofolyl-[Glu](2)  (cytoplasm)
   Genes: 76869.5.1543_11_19.peg
   MetaNetX MNXR82872

8. dihydropteroate synthase (FOLD3), EC 2.5.1.15
   2-Amino-4-hydroxy-6-hydroxymethyl-7,8-dihydropteridine diphosphate + 4-Aminobenzoate -> Dihydropteroate + Diphosphate  (cytoplasm)
   Genes: 76869.5.4725.peg
   MetaNetX MNXR69004

9. Folylpolyglutamate Synthetase (10Fthf) (FPGS7), EC 6.3.2.17
   10-Formyltetrahydrofolate + ATP + 4 L-glutamate -> 10-formyltetrahydrofolate-[Glu](5) + ADP + 3 Water + proton + hydrogenphosphate  (cytoplasm)
   Genes: PPUTGB1_RS07875 and PPUTGB1_RS07875
   MetaNetX MNXR81305

10. Meso-diaminopimelate D-dehydrogenase (DAPMDH), EC 1.4.1.16
   meso-2,6-Diaminoheptanedioate + Water + Nicotinamide adenine dinucleotide phosphate <-> proton + L-2-Amino-6-oxopimelate + Nicotinamide adenine dinucleotide phosphate - reduced + Ammonium  (cytoplasm)
   Genes: 76869.5.1600.peg or 76869.5.5287.peg
   MetaNetX MNXR93769

11. Dihydroneopterin triphosphate pyrophosphatase (DNTPPA), EC 3.6.1.-
   7,8-dihydroneopterin 3-triphosphate(4-) + Water -> Dihydroneopterin monophosphate + proton + Diphosphate  (cytoplasm)
   MetaNetX MNXR1717

12. Dihydroneopterin monophosphate dephosphorylase (DNMPPA), EC 3.6.1.-
   Dihydroneopterin monophosphate + Water -> Dihydroneopterin + hydrogenphosphate  (cytoplasm)
   MetaNetX MNXR1716

13. dihydroneopterin aldolase (DHNPA), EC 4.1.2.25
   Dihydroneopterin -> 2-Amino-4-hydroxy-6-hydroxymethyl-7,8-dihydropteridine + glycolaldehyde  (cytoplasm)
   Genes: 76869.5.431_7.peg
   MetaNetX MNXR1567

14. 2-amino-4-hydroxy-6-hydroxymethyldihydropteridine diphosphokinase (HPPK), EC 2.7.6.3
   2-Amino-4-hydroxy-6-hydroxymethyl-7,8-dihydropteridine + ATP -> 2-Amino-4-hydroxy-6-hydroxymethyl-7,8-dihydropteridine diphosphate + AMP + proton  (cytoplasm)
   Genes: 76869.5.432.peg or 76869.5.4705.peg
   MetaNetX MNXR55638

15. 5-Formethyltetrahydrofolate Cyclo-Ligase (FTHFCL), EC 6.3.3.2
   5-formyltetrahydrofolate(2-) + ATP -> ADP + 5,10-Methenyltetrahydrofolate + hydrogenphosphate  (cytoplasm)
   Genes: PPUTGB1_RS26590
   Rhea 10491; KEGG R02301; MetaNetX MNXR99668

16. Methenyltetrahydrofolate Cyclohydrolase (MTHFC), EC 3.5.4.9
   Water + 5,10-Methenyltetrahydrofolate <-> 10-Formyltetrahydrofolate + proton  (cytoplasm)
   Genes: (PPUTGB1_RS09730 or PPUTGB1_RS10775) and (PPUTGB1_RS10775 or PPUTGB1_RS09730)
   Rhea 23703; KEGG R01655; MetaNetX MNXR101748

17. formyltetrahydrofolate deformylase (FTHFD), EC 3.5.1.10
   10-Formyltetrahydrofolate + Water -> Formate + proton + 5,6,7,8-Tetrahydrofolate  (cytoplasm)
   Genes: PPUTGB1_RS10780 or PPUTGB1_RS22500 or PPUTGB1_RS01790
   MetaNetX MNXR2317

18. Methylenetetrahydrofolate Dehydrogenase (NADP) (MTHFD), EC 1.5.1.5
   5,10-Methylenetetrahydrofolate + Nicotinamide adenine dinucleotide phosphate <-> 5,10-Methenyltetrahydrofolate + Nicotinamide adenine dinucleotide phosphate - reduced  (cytoplasm)
   Genes: (PPUTGB1_RS10775 or PPUTGB1_RS09730) and (PPUTGB1_RS09730 or PPUTGB1_RS10775)
   Rhea 22815; KEGG R01220; MetaNetX MNXR101749

19. methylenetetrahydrofolate reductase NADPH2 (METFR), EC 1.5.1.20
   5-Methyltetrahydrofolate + Nicotinamide adenine dinucleotide phosphate <-> 2 proton + 5,10-Methylenetetrahydrofolate + Nicotinamide adenine dinucleotide phosphate - reduced  (cytoplasm)
   Genes: PPUTGB1_RS25405 or PPUTGB1_RS23420
   MetaNetX MNXR3645

20. GTP 7, 8-8, 9-Dihydrolase (r0120), EC 3.5.4.16
   GTP + Water -> Formamidopyrimidine nucleoside triphosphate  (cytoplasm)
   Genes: PPUTGB1_RS07160 or PPUTGB1_RS27320
   MetaNetX MNXR2834

21. Formamidopyrimidine Nucleoside Triphosphate 7, 8-8, 9-Dihydrolase (r0775), EC 3.5.4.16
   Formamidopyrimidine nucleoside triphosphate + Water -> 2,5-Diaminopyrimidine nucleoside triphosphate + Formate + proton  (cytoplasm)
   Genes: PPUTGB1_RS07160 or PPUTGB1_RS27320
   MetaNetX MNXR85297

22. GTP 7, 8-8, 9-Dihydrolase (r0777), EC 3.5.4.16
   2,5-Diaminopyrimidine nucleoside triphosphate -> 2,5-Diamino-6-(5-triphosphoryl-3,4-trihydroxy-2-oxopentyl)- amino-4-oxopyrimidine  (cytoplasm)
   Genes: PPUTGB1_RS07160 or PPUTGB1_RS27320
   MetaNetX MNXR74388

23. 2-Amino-4-Hydroxy-6- (Erythro-1, 2, 3-Trihydroxypropyl) Dihydropteridine Triphosphate 7, 8-8, 9-Dihydrolase (r0708), EC 3.5.4.16
   7,8-dihydroneopterin 3-triphosphate(4-) + Water -> 2,5-Diamino-6-(5-triphosphoryl-3,4-trihydroxy-2-oxopentyl)- amino-4-oxopyrimidine  (cytoplasm)
   Genes: PPUTGB1_RS07160 or PPUTGB1_RS27320
   MetaNetX MNXR74304

Genes: 76869.5.1503.peg, 76869.5.1931_22.peg, 76869.5.458_21.peg, 76869.5.1600.peg, 76869.5.5287.peg, PPUTGB1_RS23345, PPUTGB1_RS18360, PPUTGB1_RS26190, 76869.5.3631_12.peg, 76869.5.5183_12.peg, 76869.5.1543_11_19.peg, 76869.5.431_7.peg, PPUTGB1_RS23875, 76869.5.4725.peg, PPUTGB1_RS07875, PPUTGB1_RS26590, PPUTGB1_RS10780, PPUTGB1_RS22500, PPUTGB1_RS01790, 76869.5.432.peg, 76869.5.4705.peg, PPUTGB1_RS25405, PPUTGB1_RS23420, PPUTGB1_RS09730, PPUTGB1_RS10775, PPUTGB1_RS07160, PPUTGB1_RS27320